# Cardiolipin Biosynthesis CL(a-13:0/i-13:0/i-13:0/15:0) (PW387086)

Organism: Homo sapiens
Category: Metabolic

## Description
Cardiolipin (CL) is an important component of the inner mitochondrial membrane where it constitutes about 20% of the total lipid composition. It is essential for the optimal function of numerous enzymes that are involved in mitochondrial energy metabolism (Wikipedia). Cardiolipin biosynthesis occurs mainly in the mitochondria, but there also exists an alternative synthesis route for CDP-diacylglycerol that takes place in the endoplasmic reticulum. This second route may supplement this pathway. All membrane-localized enzymes are coloured dark green in the image. First, dihydroxyacetone phosphate (or glycerone phosphate) from glycolysis is used by the cytosolic enzyme glycerol-3-phosphate dehydrogenase [NAD(+)] to synthesize sn-glycerol 3-phosphate. Second, the mitochondrial outer membrane enzyme glycerol-3-phosphate acyltransferase esterifies an acyl-group to the sn-1 position of sn-glycerol 3-phosphate to form 1-acyl-sn-glycerol 3-phosphate (lysophosphatidic acid or LPA). Third, the enzyme 1-acyl-sn-glycerol-3-phosphate acyltransferase converts LPA into phosphatidic acid (PA or 1,2-diacyl-sn-glycerol 3-phosphate) by esterifying an acyl-group to the sn-2 position of the glycerol backbone. PA is then transferred to the inner mitochondrial membrane to continue cardiolipin synthesis. Fourth, magnesium-dependent phosphatidate cytidylyltransferase catalyzes the conversion of PA into CDP-diacylglycerol. Fifth, CDP-diacylglycerol--glycerol-3-phosphate 3-phosphatidyltransferase synthesizes phosphatidylglycerophosphate (PGP). Sixth, phosphatidylglycerophosphatase and protein-tyrosine phosphatase dephosphorylates PGP to form phosphatidylglycerol (PG). Last, cardiolipin synthase catalyzes the synthesis of cardiolipin by transferring a phosphatidyl group from a second CDP-diacylglycerol to PG. It requires a divalent metal cation cofactor.

## Reactions among these elements
1. Dihydroxyacetone phosphate + NADH => Glycerol 3-phosphate + NAD; catalyst: Glycerol-3-phosphate dehydrogenase [NAD(+)], cytoplasmic (GPD1)
2. Anteisotridecanoyl-CoA + Glycerol 3-phosphate => Coenzyme A + LysoPA(a-13:0/0:0); catalyst: Glycerol-3-phosphate acyltransferase (GPAM)
3. LysoPA(a-13:0/0:0) + Isotridecanoyl-CoA => PA(a-13:0/i-13:0) + Coenzyme A; catalyst: 1-Acyl-sn-glycerol-3-phosphate acyltransferase epsilon (AGPAT5)
4. Cytidine triphosphate + PA(a-13:0/i-13:0) => Pyrophosphate + CDP-DG(a-13:0/i-13:0); catalyst: Phosphatidate cytidylyltransferase 2 (CDS2)
5. CDP-DG(a-13:0/i-13:0) + Glycerol 3-phosphate => PGP(a-13:0/i-13:0) + Cytidine monophosphate; catalyst: CDP-diacylglycerol--glycerol-3-phosphate 3-phosphatidyltransferase, mitochondrial (PGS1)

## Proteins
Glycerol-3-phosphate dehydrogenase [NAD(+)], cytoplasmic (GPD1, P21695); 1-Acyl-sn-glycerol-3-phosphate acyltransferase epsilon (AGPAT5, Q9NUQ2); Phosphatidate cytidylyltransferase 2 (CDS2, O95674); CDP-diacylglycerol--glycerol-3-phosphate 3-phosphatidyltransferase, mitochondrial (PGS1, Q32NB8); Phosphatidylglycerophosphatase and protein-tyrosine phosphatase 1 (PTPMT1, Q8WUK0); Cardiolipin synthase (CRLS1, Q9UJA2); Glycerol-3-phosphate acyltransferase

## Genes in the diagram
GPAM

## Metabolites
Anteisotridecanoyl-CoA; CDP-DG(a-13:0/i-13:0); Coenzyme A; Cytidine monophosphate; Cytidine triphosphate; Dihydroxyacetone phosphate; Glycerol 3-phosphate; Hydrogen Ion; Isotridecanoyl-CoA; LysoPA(a-13:0/0:0); NAD; NADH; PA(a-13:0/i-13:0); PG(16:0/16:0); PGP(a-13:0/i-13:0); Phosphate; Pyrophosphate; Water

## References
PMID 16678169, PMID 21173190, PMID 22409430, PMID 18238778, PMID 16460752